Clostridium beijerinckii NCIMB 8052 (cgj-tang/MAMBO_MCMC_run): Nucleotide Metabolism
Organism: Clostridium beijerinckii NCIMB 8052
3 reactions and 4 genes.
The model file names no subsystems; reactions are grouped by the subsystem or pathway that their identifiers have in BiGG, VMH, KEGG or MetaCyc, so a group may be only a fragment of its pathway.

- AMP + triphosphate(5-) <=> ADP + Diphosphate in the cytosol. adenylate kinase (Inorganic triphosphate) (EC 2.7.4.3), encoded by g.689.peg.867.
- 5-amino-1-(5-phospho-D-ribosyl)imidazole + ATP + Bicarbonate => 5-amino-1-(5-phospho-D-ribosyl)imidazole-4-carboxylate + ADP + proton + hydrogenphosphate in the cytosol. Phosphoribosylaminoimidazole carboxylase (EC 4.1.1.21), encoded by 290402.34.peg.1048.
- ATP + Ammonium + UTP => ADP + CTP + 2 proton + hydrogenphosphate in the cytosol. CTP synthase (NH3) (EC 6.3.4.2), encoded by g.689.peg.3548 or g.689.peg.4469.

Genes: g.689.peg.867, 290402.34.peg.1048, g.689.peg.3548, g.689.peg.4469